Tyrosine metabolism in an organism or community that the file does not name
Subsystem of AA1 (Toepfer-Lab/C7-maize-syncom), a genome-scale metabolic model of an organism or community that the file does not name. It holds 4 reactions and 6 genes.
The model file names no subsystems; reactions are grouped by the subsystem or pathway that their identifiers have in BiGG, VMH, KEGG or MetaCyc, so a group may be only a fragment of its pathway.

reaction | equation | compartment | EC | gene rule | PMID
4 Hydroxyphenylpyruvateoxygen oxidoreductase | 3-(4-Hydroxyphenyl)pyruvate + O2 => CO2 + Homogentisate | cytosol | 1.13.11.27 | WP_174208704.1 | -
Homogentisateoxygen 1 2 oxidoreductase  decyclizing | Homogentisate + O2 => 4 Maleylacetoacetate + H+ | cytosol | 1.13.11.5 | WP_079223923.1 | -
Maleylacetoacetate isomerase | 4 Maleylacetoacetate => 4 Fumarylacetoacetate | cytosol | 5.2.1.2 | WP_079221351.1 or WP_079221582.1 or WP_079222431.1 or WP_079225080.1 | -
Fumarylacetoacetase | 4 Fumarylacetoacetate + H2O => Acetoacetate + Fumarate + H+ | cytosol | 3.7.1.2 | - | -